1655.52 (emmamglass/Bacterial_Pathogens_GENRE_Database): genome-scale metabolic model of Actinomyces naeslundii
File 1655.52.sbml in the GitHub repository emmamglass/Bacterial_Pathogens_GENRE_Database.

The model has 1142 reactions, 1200 metabolites and 1081 genes. Metabolites by compartment: cytosol 1164, extracellular 36.
The model file names no subsystems; reactions are grouped by the subsystem or pathway that their identifiers have in BiGG, VMH, KEGG or MetaCyc, so a group may be only a fragment of its pathway.

Subsystems (reactions, genes):
- Reactions with no subsystem: 126, 169
- Purine metabolism: 79, 118
- Pyrimidine metabolism: 66, 75
- Exchange and demand reactions: 37, 0
- Fatty acid biosynthesis: 36, 16
- Transport: 33, 0
- Glycolysis / Gluconeogenesis: 30, 56
- Cysteine and methionine metabolism: 29, 33
- Starch and sucrose metabolism: 29, 58
- Porphyrin and chlorophyll metabolism: 28, 41
- Arginine and proline metabolism: 24, 27
- Glycine, serine and threonine metabolism: 22, 43
- Metabolism of xenobiotics by cytochrome P450: 20, 4
- Phenylalanine, tyrosine and tryptophan biosynthesis: 19, 20
- Galactose metabolism: 19, 21
- Aminoacyl-tRNA biosynthesis: 19, 34
- Ubiquinone and other terpenoid-quinone biosynthesis: 19, 26
- Amino sugar and nucleotide sugar metabolism: 19, 27
- Fructose and mannose metabolism: 18, 34
- Terpenoid backbone biosynthesis: 16, 18
- Alanine, aspartate and glutamate metabolism: 16, 26
- Valine, leucine and isoleucine biosynthesis: 16, 10
- Nicotinate and nicotinamide metabolism: 15, 17
- Pentose phosphate pathway: 15, 31
- One carbon pool by folate: 15, 15
- Folate biosynthesis: 14, 12
- Pantothenate and CoA biosynthesis: 13, 17
- Glycerophospholipid metabolism: 13, 23
- Citrate cycle (TCA cycle): 12, 20
- Valine, leucine and isoleucine degradation: 11, 10
- Histidine metabolism: 11, 14
- Lysine biosynthesis: 11, 17
- Riboflavin metabolism: 10, 13
- Inositol phosphate metabolism: 10, 12
- Drug metabolism - other enzymes: 10, 15
- Phenylalanine metabolism: 10, 20
- Chlorocyclohexane and chlorobenzene degradation: 10, 5
- Glycerolipid metabolism: 9, 19
- Pyruvate metabolism: 9, 21
- Vitamin B6 metabolism: 9, 11
- Methane metabolism: 8, 11
- Selenocompound metabolism: 8, 21
- Limonene and pinene degradation: 8, 5
- Peptidoglycan biosynthesis: 8, 18
- Streptomycin biosynthesis: 7, 18
- Glyoxylate and dicarboxylate metabolism: 7, 25
- Sulfur metabolism: 7, 10
- Nitrogen metabolism: 7, 17
- Tryptophan metabolism: 7, 7
- Fatty acid elongation: 7, 1
- beta-Alanine metabolism: 6, 8
- Glutathione metabolism: 6, 13
- Thiamine metabolism: 6, 7
- Chloroalkane and chloroalkene degradation: 6, 6
- Glucosinolate biosynthesis: 6, 1
- Propanoate metabolism: 5, 7
- Aminobenzoate degradation: 5, 6
- Tyrosine metabolism: 4, 5
- Arachidonic acid metabolism: 4, 1
- Drug metabolism - cytochrome P450: 4, 4
- Lipopolysaccharide biosynthesis: 3, 3
- Butirosin and neomycin biosynthesis: 3, 4
- D-Glutamine and D-glutamate metabolism: 3, 7
- Biotin metabolism: 3, 3
- Biosynthesis of type II polyketide products: 3, 2
- phytyl diphosphate biosynthesis: 3, 1
- Pentose and glucuronate interconversions: 3, 4
- Lysine degradation: 3, 5
- Fatty Acid Degradation: 3, 5
- Carbon fixation in photosynthetic organisms: 2, 4
- Benzoate degradation: 2, 7
- Cyanoamino acid metabolism: 2, 3
- Phenylpropanoid biosynthesis: 2, 5
- Sphingolipid metabolism: 2, 3
- D-Alanine metabolism: 2, 6
- Taurine and hypotaurine metabolism: 2, 2
- molybdenum cofactor biosynthesis: 2, 7
- Naphthalene degradation: 2, 3
- Retinol metabolism: 2, 5
- Fluorobenzoate degradation: 2, 2
- Toluene degradation: 2, 2
- Lipoic acid metabolism: 2, 2
- pyruvate fermentation to acetate and lactate I: 1, 9
- superpathway of cytosolic glycolysis (plants), pyruvate dehydrogenase and TCA cycle: 1, 10
- Styrene degradation: 1, 2
- N-Glycan biosynthesis: 1, 8
- phenazine-1-carboxylate biosynthesis: 1, 1
- C5-Branched dibasic acid metabolism: 1, 2
- glycerol degradation V: 1, 6
- enterobacterial common antigen biosynthesis: 1, 5
- Biosynthesis of ansamycins: 1, 3
- Zeatin biosynthesis: 1, 1
- Polyketide sugar unit biosynthesis: 1, 1
- Glycosphingolipid biosynthesis - ganglio series: 1, 2
- Biosynthesis of unsaturated fatty acids: 1, 5
- Cutin, suberine and wax biosynthesis: 1, 1
- Caprolactam degradation: 1, 2
- unsaturated, even numbered fatty acid beta-oxidation: 1, 1
- Butanoate metabolism: 1, 1
- Carotenoid biosynthesis: 1, 1
- cyanate degradation: 1, 1
- Tetracycline biosynthesis: 1, 1
- Penicillin and cephalosporin biosynthesis: 1, 1
- Nitrotoluene degradation: 1, 1
- superpathway of seleno-compound metabolism: 1, 1
- fatty acid beta-oxidation II (peroxisome): 1, 1
- Ether lipid metabolism: 1, 1
- superpathway of (Kdo)2-lipid A biosynthesis: 1, 1
- Clavulanic acid biosynthesis: 1, 1
- L-lysine biosynthesis I: 1, 0
- Steroid biosynthesis: 1, 0
- lovastatin biosynthesis: 1, 0
- adenosylcobalamin biosynthesis I (anaerobic): 1, 0
- stearate biosynthesis III (fungi): 1, 0
- pyridoxal 5'-phosphate biosynthesis II: 1, 0
- oleate biosynthesis III (cyanobacteria): 1, 0
- nitrite-dependent anaerobic methane oxidation: 1, 0
- histamine degradation: 1, 0

Biomass reaction Biomass Reaction: 0.4 Protein biosynthesis + 0.15 RNA transcription + 0.05 DNA replication + 0.05 Lipid + 0.2 Cofactor Pool + 20 H2O + 20 ATP => Biomass + 20 ADP + 20 Phosphate